Model Exported from COBRA Toolbox (emilpaulitz/PCM), a genome-scale metabolic model of an organism or community that the file does not name: subsystems with one or two reactions (part 2 of 3)

MetaCyc:UDP-alpha-D-galactose biosynthesis
- UDP-Glucose ⇌ UDP-alpha-D-galactose in the chloroplast. UDPG epimerase (EC 5.1.3.2), no gene assigned.

UDP-galactose synthesis
- UDP-Glucose ⇌ UDP-alpha-D-galactose in the chloroplast. UDPG epimerase (EC 5.1.3.2), no gene assigned.

lysophosphatidic acid synthesis, chloroplast
- sn-Glycerol 3-phosphate [chloroplast] + [FA0706] 16:0-acp [Hexadecanoyl-[acyl-carrier-protein]] [chloroplast] → holo-[acyl-carrier-protein] [chloroplast] + [GP1005] LPA(16:0/0:0) [chloroplastMembrane]. glycerol 3-phosphate acyltransferase (EC 2.3.1.15), encoded by LOC110930224. PMID 16774646.
- sn-Glycerol 3-phosphate [chloroplast] + [FA0706] 18:1(9Z)-acp [Oleoyl-(acyl-carrier-protein)] [chloroplast] → holo-[acyl-carrier-protein] [chloroplast] + [GP1005] LPA(18:1(9Z)/0:0), prokaryotic [chloroplastMembrane]. glycerol 3-phosphate acyltransferase (EC 2.3.1.15), encoded by LOC110930224. PMID 16774646.

phosphatidic acid synthesis, chloroplast
- [FA0706] 16:0-acp [Hexadecanoyl-[acyl-carrier-protein]] [chloroplast] + [GP1005] LPA(16:0/0:0) [chloroplastMembrane] → holo-[acyl-carrier-protein] [chloroplast] + [GP1001] PA(16:0/16:0) [chloroplastMembrane]. 1-acyl-sn-glycerol-3-phosphate acyltransferase (EC 2.3.1.n4), no gene assigned. PMID 15169931.
- [FA0706] 16:0-acp [Hexadecanoyl-[acyl-carrier-protein]] [chloroplast] + [GP1005] LPA(18:1(9Z)/0:0), prokaryotic [chloroplastMembrane] → holo-[acyl-carrier-protein] [chloroplast] + [GP1001] PA(18:1(9Z)/16:0), prokaryotic [chloroplastMembrane]. 1-acyl-sn-glycerol-3-phosphate acyltransferase (EC 2.3.1.n4), no gene assigned. PMID 15169931.

CDP-diacylglycerol synthesis, chloroplast
- Cytidine triphosphate [chloroplast] + H+, proton [chloroplast] + [GP1001] PA(18:1(9Z)/16:0), prokaryotic [chloroplastMembrane] → Diphosphate, Pyrophosphate [chloroplast] + [GP1301] CDP-DG(18:1(9Z)/16:0), prokaryotic [chloroplastMembrane]. CDP-diacylglycerol synthase (EC 2.7.7.41), no gene assigned.

phosphatidylglycerol synthesis, chloroplast
- O2, oxygen [chloroplast] + 2 H+, proton [chloroplast] + 2 Reduced ferredoxin [chloroplast] + [GP0401] PG(18:2(9Z,12Z)/16:1(3E)), prokaryotic [chloroplastMembrane] → 2 H2O, water [chloroplast] + 2 Oxidized ferredoxin [chloroplast] + [GP0401] PG(18:3(9Z,12Z,15Z)/16:1(3E)), prokaryotic [chloroplastMembrane]. sn-2 acyl-lipid omega-3 desaturase, chloroplastic (EC 1.14.19.35), encoded by lcl_NC_035440.2_prot_XP_021977282.1_1558 or lcl_NC_035442.2_prot_XP_035834887.1_1188. PMID 15545277.
- H2O, water [chloroplast] + [GP0501] PGP(18:1(9Z)/16:0), prokaryotic [chloroplastMembrane] → Orthophosphate [chloroplast] + [GP0401] PG(18:1(9Z)/16:0), prokaryotic [chloroplastMembrane]. phosphatidylglycerol-phosphate phosphatase (EC 3.1.3.27), no gene assigned.

phosphatidylglycerophosphate synthesis, chloroplast
- sn-Glycerol 3-phosphate [chloroplast] + [GP1301] CDP-DG(18:1(9Z)/16:0), prokaryotic [chloroplastMembrane] → Cytidine 5-monophosphate [chloroplast] + H+, proton [chloroplast] + [GP0501] PGP(18:1(9Z)/16:0), prokaryotic [chloroplastMembrane]. phosphatidylglycerol-phosphate synthase (EC 2.7.8.5), encoded by lcl_NC_035444.2_prot_XP_021997895.1_1880.

sulfolipid synthesis, prokaryotic pathway
- UDP-6-sulfoquinovose [chloroplast] + [GL0201] DG(18:1(9Z)/16:0), prokaryotic [chloroplastMembrane] → Uridine diphosphate [chloroplast] + H+, proton [chloroplast] + [GL0501] SQDG(18:1(9Z)/16:0), prokaryotic [chloroplastMembrane]. sulfoquinovosyl transferase (EC 2.4.1.-), encoded by lcl_NC_035442.2_prot_XP_021987869.1_1074.
- O2, oxygen [chloroplast] + 2 H+, proton [chloroplast] + 2 Reduced ferredoxin [chloroplast] + [GL0501] SQDG(18:2(9Z,12Z)/16:0), prokaryotic [chloroplastMembrane] → 2 H2O, water [chloroplast] + 2 Oxidized ferredoxin [chloroplast] + [GL0501] SQDG(18:3(9Z,12Z,15Z)/16:0), prokaryotic [chloroplastMembrane]. sn-2 acyl-lipid omega-3 desaturase, chloroplastic (EC 1.14.19.35), encoded by lcl_NC_035440.2_prot_XP_021977282.1_1558 or lcl_NC_035442.2_prot_XP_035834887.1_1188. PMID 15545277.

sulfolipid synthesis, eukaryotic pathway
- UDP-6-sulfoquinovose [chloroplast] + [GL0201] DG(16:0/18:2(9Z,12Z)), eukaryotic [chloroplastMembrane] → Uridine diphosphate [chloroplast] + H+, proton [chloroplast] + [GL0501] SQDG(16:0/18:2(9Z,12Z)), eukaryotic [chloroplastMembrane]. sulfoquinovosyl transferase (EC 2.4.1.-), encoded by lcl_NC_035442.2_prot_XP_021987869.1_1074.
- O2, oxygen [chloroplast] + 2 H+, proton [chloroplast] + 2 Reduced ferredoxin [chloroplast] + [GL0501] SQDG(16:0/18:2(9Z,12Z)), eukaryotic [chloroplastMembrane] → 2 H2O, water [chloroplast] + 2 Oxidized ferredoxin [chloroplast] + [GL0501] SQDG(16:0/18:3(9Z,12Z,15Z)), eukaryotic [chloroplastMembrane]. sn-2 acyl-lipid omega-3 desaturase, chloroplastic (EC 1.14.19.35), encoded by lcl_NC_035440.2_prot_XP_021977282.1_1558 or lcl_NC_035442.2_prot_XP_035834887.1_1188. PMID 15545277.

MetaCyc:sulfoquinovosyl diacylglycerol biosynthesis
- UDP-Glucose + H+, proton + Sulfite → H2O, water + UDP-6-sulfoquinovose in the chloroplast. UDP-sulfoquinovose synthase (EC 3.13.1.1), encoded by LOC110865087.

lipid remodeling, heat shock stress
- H2O, water [chloroplast] + [GL0501] MGDG(18:2(9Z,12Z)_18:3(9Z,12Z,15Z)) [chloroplastMembrane] → H+, proton [chloroplast] + [FA0101] FA 18:3(9Z,12Z,15Z) [chloroplastMembrane] + [GL0401] MGMG(0:0/18:2(9Z,12Z)) [chloroplast]. heat Inducible Lipase (EC 3.1.1.-), no gene assigned.

MetaCyc:geranyl diphosphate biosynthesis
- [PR0101] Isopentenyl_diphosphate + Dimethylallyl_diphosphate → Diphosphate, Pyrophosphate + Geranyl_diphosphate in the chloroplast. dimethylallyltranstransferase_d0 (EC 2.5.1.1), encoded by LOC110941772.

MetaCyc:trans, trans-farnesyl diphosphate biosynthesis
- [PR0101] Isopentenyl_diphosphate + Dimethylallyl_diphosphate → Diphosphate, Pyrophosphate + Geranyl_diphosphate in the chloroplast. dimethylallyltranstransferase_d0 (EC 2.5.1.1), encoded by LOC110941772.
- [PR0101] Isopentenyl_diphosphate + Geranyl_diphosphate → Diphosphate, Pyrophosphate + [PR010301] trans_trans-Farnesyl_diphosphate in the chloroplast. (2E,6E)-farnesyl diphosphate synthase (EC 2.5.1.10), no gene assigned.

MetaCyc:polyisoprenoid biosynthesis
- [PR0101] Isopentenyl_diphosphate + Geranyl_diphosphate → Diphosphate, Pyrophosphate + [PR010301] trans_trans-Farnesyl_diphosphate in the chloroplast. (2E,6E)-farnesyl diphosphate synthase (EC 2.5.1.10), no gene assigned.
- 3 H+, proton + [PR0101] Isopentenyl_diphosphate + [PR010301] trans_trans-Farnesyl_diphosphate → Diphosphate, Pyrophosphate + trans,trans,cis-Geranylgeranyl diphosphate in the chloroplast. farnesyl diphosphate:isopentenyl diphosphate farnesyl cistransferase (EC 2.5.1.-), encoded by lcl_NC_035442.2_prot_XP_021989382.1_2908 or lcl_NC_035442.2_prot_XP_021989383.1_2909 or lcl_NC_035444.2_prot_XP_021998171.1_2312. Imported from aragem model, gpr from Uniprot

MetaCyc:geranylgeranyl diphosphate biosynthesis
- [PR0101] Isopentenyl_diphosphate + [PR010301] trans_trans-Farnesyl_diphosphate ⇌ Diphosphate, Pyrophosphate + Geranylgeranyl_diphosphate in the chloroplast. geranylgeranyl pyrophosphate synthetase d0 (EC 2.5.1.29), encoded by LOC110895497 or lcl_NC_035442.2_prot_XP_021989382.1_2908 or lcl_NC_035442.2_prot_XP_021989383.1_2909 or lcl_NC_035444.2_prot_XP_021998171.1_2312.

MetaCyc:plaunotol biosynthesis
- [PR0101] Isopentenyl_diphosphate + [PR010301] trans_trans-Farnesyl_diphosphate ⇌ Diphosphate, Pyrophosphate + Geranylgeranyl_diphosphate in the chloroplast. geranylgeranyl pyrophosphate synthetase d0 (EC 2.5.1.29), encoded by LOC110895497 or lcl_NC_035442.2_prot_XP_021989382.1_2908 or lcl_NC_035442.2_prot_XP_021989383.1_2909 or lcl_NC_035444.2_prot_XP_021998171.1_2312.

Redox cofactors
- O2, oxygen + 2 Plastoquinol-9 → 2 H2O, water + 2 Plastoquinone-9 in the chloroplast. Alternative NAD(P)H-ubiquinone oxidoreductase C1 (EC 1.10.3.11), no gene assigned.

MetaCyc:alpha-carotene biosynthesis
- Lycopene → delta-Carotene in the chloroplast. carotenoid psi-end group lyase (decyclizing); 5.5.1.18, no gene assigned.
- delta-Carotene → alpha-Carotene in the chloroplast. carotenoid beta-end group lyase (decyclizing); 5.5.1.19, encoded by lcl_NC_035433.2_prot_XP_021982812.1_1134.

MetaCyc:lutein biosynthesis
- delta-Carotene → alpha-Carotene in the chloroplast. carotenoid beta-end group lyase (decyclizing); 5.5.1.19, encoded by lcl_NC_035433.2_prot_XP_021982812.1_1134.

MetaCyc:L-asparagine biosynthesis I
- H2O, water + Adenosine 5-triphosphate + Aspartate + Glutamine → Diphosphate, Pyrophosphate + Adenosine 5-monophosphate + Glutamate + H+, proton + L-Asparagine in the chloroplast. L-aspartate:L-glutamine amido-ligase (AMP-forming) (EC 6.3.5.4), no gene assigned.

MetaCyc:4-aminobenzoate biosynthesis I
- Glutamine + H+, proton + Chorismate → Glutamate + 4-Amino-4-deoxychorismate in the chloroplast. chorismate:L-glutamine aminotransferase; 2.6.1.85, no gene assigned.
- 4-Amino-4-deoxychorismate → Pyruvate + H+, proton + 4-Aminobenzoate; p-ABA in the chloroplast. 4-amino-4-deoxychorismate pyruvate-lyase; 4.1.3.38, encoded by (At1g24807 and At2g29690 and At3g55870 and (lcl_NC_035440.2_prot_XP_021977506.1_1913 or lcl_NC_035440.2_prot_XP_021977507.1_1914)) or ((lcl_NC_035440.2_prot_XP_021977506.1_1913 or lcl_NC_035440.2_prot_XP_021977507.1_1914) and At2g29690 and At3g55870 and (lcl_NC_035440.2_prot_XP_021977506.1_1913 or lcl_NC_035440.2_prot_XP_021977507.1_1914)) or (At1g25220 and At2g29690 and At3g55870 and (lcl_NC_035440.2_prot_XP_021977506.1_1913 or lcl_NC_035440.2_prot_XP_021977507.1_1914)) or (At1g24807 and At2g29690 and At5g05730 and (lcl_NC_035440.2_prot_XP_021977506.1_1913 or lcl_NC_035440.2_prot_XP_021977507.1_1914)) or ((lcl_NC_035440.2_prot_XP_021977506.1_1913 or lcl_NC_035440.2_prot_XP_021977507.1_1914) and At2g29690 and At5g05730 and (lcl_NC_035440.2_prot_XP_021977506.1_1913 or lcl_NC_035440.2_prot_XP_021977507.1_1914)) or (At1g25220 and At2g29690 and At5g05730 and (lcl_NC_035440.2_prot_XP_021977506.1_1913 or lcl_NC_035440.2_prot_XP_021977507.1_1914)).

MetaCyc:adenine and adenosine salvage II
- Diphosphate, Pyrophosphate + Adenosine 5-monophosphate ⇌ 5-Phosphoribosyl 1-pyrophosphate + Adenine in the chloroplast. AMP:diphosphate phospho-D-ribosyltransferase (EC 2.4.2.7), encoded by LOC110879341.

MetaCyc:nitric oxide biosynthesis I (plants)
- NADPH + O2, oxygen + L-Arginine + H+, proton → H2O, water + NADP+ + N(omega)-Hydroxyarginine in the chloroplast. L-arginine,NADPH:oxygen oxidoreductase (N-(omega)-hydroxyarginine-forming) (EC 1.14.13.39), encoded by LOC110915439.
- NADPH + 2 O2, oxygen + H+, proton + 2 N(omega)-Hydroxyarginine → 2 H2O, water + NADP+ + 2 L-Citrulline + 2 Nitric oxide in the chloroplast. N-(omega)-Hydroxyarginine,NADPH:oxygen oxidoreductase (nitric-oxide-forming) (EC 1.14.13.39), encoded by LOC110915439.

MetaCyc:3-(4-hydroxyphenyl)pyruvate biosynthesis
- alpha-Ketoglutarate, 2-Oxoglutarate + H+, proton + L-Tyrosine ⇌ Glutamate + 3-(4-Hydroxyphenyl)pyruvate in the chloroplast. L-tyrosine:2-oxoglutarate aminotransferase (EC 2.6.1.1, 2.6.1.9), encoded by LOC110898604 or LOC110911986 or LOC110923256 or lcl_NC_035434.2_prot_XP_022023098.1_2455 or lcl_NC_035438.2_prot_XP_021971017.1_3705 or lcl_NC_035438.2_prot_XP_021971018.1_3704 or lcl_NC_035444.2_prot_XP_021996618.1_182 or lcl_NC_035445.2_prot_XP_022001100.1_2074 or lcl_NC_035445.2_prot_XP_022001101.1_2075.

MetaCyc:gamma-glutamyl cycle
- H2O, water + Cys-Gly → Glycine + Cysteine in the chloroplast. L-cysteinylglycine dipeptidase (EC 3.4.11.1, 3.4.11.2, 3.4.11.23, 3.4.13.-), encoded by LOC110886593 or LOC110899584 or LOC110928826. Imported from aragem model, gpr from Uniprot
- 2 H2O, water + Adenosine 5-triphosphate + 5-Oxoproline → Adenosine 5-diphosphate + Orthophosphate + Glutamate + 2 H+, proton in the chloroplast. 5-oxo-L-proline amidohydrolase (ATP-hydrolysing) (EC 3.5.2.9), encoded by Potri.017G124400 or Potri.004G091000. Evidence and GPR from Uniprot or BRENDA

MetaCyc:glutathione degradation
- H2O, water + Cys-Gly → Glycine + Cysteine in the chloroplast. L-cysteinylglycine dipeptidase (EC 3.4.11.1, 3.4.11.2, 3.4.11.23, 3.4.13.-), encoded by LOC110886593 or LOC110899584 or LOC110928826. Imported from aragem model, gpr from Uniprot

MetaCyc:pyrimidine salvage pathway
- Guanosine triphosphate + Uridine → Guanosine diphosphate + H+, proton + Uridine 5-phosphate in the chloroplast. GTP:uridine 5'-phosphotransferase (EC 2.7.1.48), encoded by lcl_NC_035439.2_prot_XP_021973483.2_2668 or lcl_NC_035446.2_prot_XP_022005578.1_3037. Imported from aragem model, gpr from Uniprot
- Diphosphate, Pyrophosphate + Uridine 5-phosphate ⇌ Uracil + 5-Phosphoribosyl 1-pyrophosphate in the chloroplast. UMP:diphosphate phospho-alpha-D-ribosyltransferase (EC 2.4.2.9), encoded by LOC110865387.

MetaCyc:phytate degradation I
- H2O, water + Inositol 1-phosphate → Orthophosphate + 2 H+, proton + myo-Inositol in the chloroplast. 1D-myo-inositol 1-phosphate phosphohydrolase (EC 3.1.3.25), encoded by LOC110895578 or lcl_NC_035444.2_prot_XP_021998594.1_3437. Imported from aragem model, gpr from Uniprot

MetaCyc:D-myo-inositol (1,4,5)-trisphosphate degradation
- H2O, water + 1D-myo-Inositol 1,4-bisphosphate → Orthophosphate + 2 H+, proton + myo-Inositol 4-phosphate in the chloroplast. D-myo-inositol-1,4-bisphosphate 1-phosphohydrolase (EC 3.1.3.57), encoded by LOC110878734. Imported from aragem model, gpr from Uniprot
- H2O, water + myo-Inositol 4-phosphate → Orthophosphate + 2 H+, proton + myo-Inositol in the chloroplast. 1D-myo-inositol 4-phosphate phosphohydrolase (EC 3.1.3.25), encoded by LOC110895578 or lcl_NC_035444.2_prot_XP_021998594.1_3437. Imported from aragem model, gpr from Uniprot

MetaCyc:myo-inositol biosynthesis
- H2O, water + 1D-myo-Inositol 3-phosphate → Orthophosphate + 2 H+, proton + myo-Inositol in the chloroplast. 1D-myo-inositol 3-phosphate phosphohydrolase (EC 3.1.3.25), encoded by LOC110895578 or lcl_NC_035444.2_prot_XP_021998594.1_3437. Imported from aragem model, gpr from Uniprot

MetaCyc:methylglyoxal degradation I
- H2O, water + (R)-S-Lactoylglutathione ⇌ Glutathione + 2 H+, proton + (R)-Lactate in the chloroplast. (R)-S-Lactoylglutathione hydrolase (EC 3.1.2.6), encoded by LOC110899850.
- (R)-S-Lactoylglutathione ⇌ Glutathione + H+, proton + Methylglyoxal in the chloroplast. (R)-S-Lactoylglutathione methylglyoxal-lyase (isomerizing) (EC 4.4.1.5), encoded by LOC110877106 or LOC110895742 or LOC110928555 or lcl_NC_035435.2_prot_XP_022027258.1_178.

MetaCyc:methylglyoxal degradation VIII
- H2O, water + (R)-S-Lactoylglutathione ⇌ Glutathione + 2 H+, proton + (R)-Lactate in the chloroplast. (R)-S-Lactoylglutathione hydrolase (EC 3.1.2.6), encoded by LOC110899850.
- (R)-S-Lactoylglutathione ⇌ Glutathione + H+, proton + Methylglyoxal in the chloroplast. (R)-S-Lactoylglutathione methylglyoxal-lyase (isomerizing) (EC 4.4.1.5), encoded by LOC110877106 or LOC110895742 or LOC110928555 or lcl_NC_035435.2_prot_XP_022027258.1_178.

MetaCyc:guanosine deoxyribonucleotides de novo biosynthesis I
- Adenosine 5-triphosphate + H+, proton + dGDP → Adenosine 5-diphosphate + dGTP in the chloroplast. ATP:dGDP phosphotransferase (EC 2.7.4.6), encoded by LOC110915759.

MetaCyc:lysine degradation II
- NAD+ + CoA + 3 H+, proton + 2-Oxoadipate → NADH + CO2, carbon dioxide + Glutaryl-CoA in the chloroplast. 2-oxoadipate dehydrogenase complex (EC 1.2.1.-), encoded by lcl_NC_035437.2_prot_XP_022038126.1_1834 or lcl_NC_035443.2_prot_XP_021993427.1_1504 or lcl_NC_035443.2_prot_XP_021993428.1_1502 or lcl_NC_035447.2_prot_XP_022013135.1_4079 or lcl_NC_035449.2_prot_XP_022020677.1_3108. Imported from aragem model, gpr from Uniprot

MetaCyc:lysine degradation III
- NAD+ + CoA + 3 H+, proton + 2-Oxoadipate → NADH + CO2, carbon dioxide + Glutaryl-CoA in the chloroplast. 2-oxoadipate dehydrogenase complex (EC 1.2.1.-), encoded by lcl_NC_035437.2_prot_XP_022038126.1_1834 or lcl_NC_035443.2_prot_XP_021993427.1_1504 or lcl_NC_035443.2_prot_XP_021993428.1_1502 or lcl_NC_035447.2_prot_XP_022013135.1_4079 or lcl_NC_035449.2_prot_XP_022020677.1_3108. Imported from aragem model, gpr from Uniprot

MetaCyc:pyrimidine deoxyribonucleotide phosphorylation
- Adenosine 5-triphosphate + H+, proton + dTDP ⇌ Adenosine 5-diphosphate + dTTP in the chloroplast. ATP:dTDP phosphotransferase (EC 2.7.4.6), encoded by LOC110915759.
- Adenosine 5-triphosphate + H+, proton + dCDP ⇌ Adenosine 5-diphosphate + dCTP in the chloroplast. ATP:dCDP phosphotransferase (EC 2.7.4.6), encoded by LOC110915759.

MetaCyc:detoxification of reactive carbonyls in chloroplasts
- NADPH + H+, proton + Methylglyoxal → NADP+ + Hydroxyacetone in the chloroplast. aldose reductase (methylglyoxal) (EC 1.1.1.-), encoded by lcl_NC_035434.2_prot_XP_022009851.1_100 or lcl_NC_035438.2_prot_XP_021969731.1_918 or lcl_NC_035441.2_prot_XP_035833917.1_5001 or lcl_NC_035448.2_prot_XP_022018535.1_4315 or lcl_NC_035449.2_prot_XP_035842659.1_1138. Imported from aragem model, gpr from Uniprot

MetaCyc:methylglyoxal degradation III
- NADPH + H+, proton + Methylglyoxal → NADP+ + Hydroxyacetone in the chloroplast. aldose reductase (methylglyoxal) (EC 1.1.1.-), encoded by lcl_NC_035434.2_prot_XP_022009851.1_100 or lcl_NC_035438.2_prot_XP_021969731.1_918 or lcl_NC_035441.2_prot_XP_035833917.1_5001 or lcl_NC_035448.2_prot_XP_022018535.1_4315 or lcl_NC_035449.2_prot_XP_035842659.1_1138. Imported from aragem model, gpr from Uniprot

MetaCyc:selenate reduction
- Adenosine 5-triphosphate + H+, proton + Selenate → Diphosphate, Pyrophosphate + Adenylyl selenate in the chloroplast. ATP:selenate adenylyltransferase (EC 2.7.7.4), encoded by LOC110865893 or LOC110885335 or LOC110908142 or LOC110915999 or lcl_NC_035438.2_prot_XP_021970924.1_3623. Imported from aragem model, gpr from Uniprot

MetaCyc:rubber biosynthesis
- 3 H+, proton + [PR0101] Isopentenyl_diphosphate + [PR010301] trans_trans-Farnesyl_diphosphate → Diphosphate, Pyrophosphate + trans,trans,cis-Geranylgeranyl diphosphate in the chloroplast. farnesyl diphosphate:isopentenyl diphosphate farnesyl cistransferase (EC 2.5.1.-), encoded by lcl_NC_035442.2_prot_XP_021989382.1_2908 or lcl_NC_035442.2_prot_XP_021989383.1_2909 or lcl_NC_035444.2_prot_XP_021998171.1_2312. Imported from aragem model, gpr from Uniprot

Carotenoid biosynthesis
- 7,9,7',9'-tetracis-Lycopene → Lycopene in the chloroplast. 7,9,7',9'-tetracis-lycopene cis-trans-isomerase (EC 5.2.1.13), encoded by lcl_NC_035440.2_prot_XP_021978006.1_2717. Imported from aragem model, gpr from Uniprot

MetaCyc:trans-lycopene biosynthesis II (oxygenic phototrophs and green sulfur bacteria)
- 7,9,7',9'-tetracis-Lycopene → Lycopene in the chloroplast. 7,9,7',9'-tetracis-lycopene cis-trans-isomerase (EC 5.2.1.13), encoded by lcl_NC_035440.2_prot_XP_021978006.1_2717. Imported from aragem model, gpr from Uniprot
- 9,15,9'-tricis-zeta-Carotene ⇌ 9,9'-dicis-zeta-Carotene in the chloroplast. 9,15,9'-tricis-zeta-carotene cis-trans-isomerase (EC 5.2.1.12), encoded by LOC110885023.

MetaCyc:D-sorbitol degradation I
- Adenosine 5-triphosphate + H+, proton + beta-D-Fructose ⇌ Adenosine 5-diphosphate + D-Fructose 6-phosphate in the chloroplast. ATP:D-fructose 6-phosphotransferase (EC 2.7.1.1, 2.7.1.4), encoded by LOC110908920 or lcl_NC_035446.2_prot_XP_022009611.1_1791.

MetaCyc:nonaprenyl diphosphate biosynthesis I
- 3 H+, proton + 7 [PR0101] Isopentenyl_diphosphate + Geranyl_diphosphate → 7 Diphosphate, Pyrophosphate + all-trans-Nonaprenyl diphosphate in the chloroplast. geranyl-diphosphate:isopentenyl-diphosphate transtransferase (adding 7 isopentenyl units) (EC 2.5.1.84), encoded by lcl_NC_035444.2_prot_XP_021998171.1_2312. Imported from aragem model, gpr from Uniprot

MetaCyc:nonaprenyl diphosphate biosynthesis II
- 3 H+, proton + 5 [PR0101] Isopentenyl_diphosphate + Geranylgeranyl_diphosphate → 5 Diphosphate, Pyrophosphate + all-trans-Nonaprenyl diphosphate in the chloroplast. geranylgeranyl-diphosphate:isopentenyl-diphosphate transtransferase (adding 5 isopentenyl units; 2.5.1.85, encoded by lcl_NC_035442.2_prot_XP_021989382.1_2908 or lcl_NC_035442.2_prot_XP_021989383.1_2909 or lcl_NC_035444.2_prot_XP_021998171.1_2312.

MetaCyc:L-arginine degradation I (arginase pathway)
- H2O, water + L-Arginine ⇌ L-Ornithine + Urea in the chloroplast. L-arginine amidinohydrolase (EC 3.5.3.1), encoded by lcl_NC_035448.2_prot_XP_022016080.1_3558. Imported from aragem model, gpr from Uniprot
- alpha-Ketoglutarate, 2-Oxoglutarate + L-Ornithine + H+, proton ⇌ Glutamate + L-glutamic in the chloroplast. L-ornithine:2-oxo-acid aminotransferase (EC 2.6.1.13), no gene assigned. Evidence and GPR from Uniprot or BRENDA

MetaCyc:putrescine biosynthesis III
- H2O, water + L-Arginine ⇌ L-Ornithine + Urea in the chloroplast. L-arginine amidinohydrolase (EC 3.5.3.1), encoded by lcl_NC_035448.2_prot_XP_022016080.1_3558. Imported from aragem model, gpr from Uniprot

MetaCyc:salicylate biosynthesis I
- 2 H+, proton + Chorismate ⇌ Isochorismate in the chloroplast. chorismate hydroxymutase (EC 5.4.4.2), no gene assigned.

MetaCyc:salicylate biosynthesis II
- 2 H+, proton + Chorismate ⇌ Isochorismate in the chloroplast. chorismate hydroxymutase (EC 5.4.4.2), no gene assigned.

Salicylic acid biosynthesis
- 2 H+, proton + Chorismate ⇌ Isochorismate in the chloroplast. chorismate hydroxymutase (EC 5.4.4.2), no gene assigned.
- Isochorismate [chloroplast] → Isochorismate [cytosol]. Isochorismate transporter, precursor for SA production, no gene assigned.

MetaCyc:pyrimidine nucleobases salvage I
- Diphosphate, Pyrophosphate + Uridine 5-phosphate ⇌ Uracil + 5-Phosphoribosyl 1-pyrophosphate in the chloroplast. UMP:diphosphate phospho-alpha-D-ribosyltransferase (EC 2.4.2.9), encoded by LOC110865387.

MetaCyc:4-amino-2-methyl-5-diphosphomethylpyrimidine biosynthesis I
- S-Adenosylmethionine + 5-Aminoimidazole ribonucleotide ⇌ Formate + L-Methionine + H+, proton + 5'-Deoxyadenosine + 4-Amino-2-methyl-5-(phosphooxymethyl)pyrimidine + CO in the chloroplast. 5-amino-1-(5-phospho-D-ribosyl)imidazole formate-lyase (decarboxylating, 4-amino-2-methyl-5-phosphomethylpyrimidine-forming) (EC 4.1.99.17), encoded by LOC110885420 or lcl_NC_035433.2_prot_XP_021988808.1_1102 or lcl_NC_035433.2_prot_XP_035834990.1_1103 or lcl_NC_035445.2_prot_XP_021999869.1_160.

MetaCyc:L-ascorbate biosynthesis I (plants, L-galactose pathway)
- H2O, water + beta-L-Galactose 1-phosphate → Orthophosphate + 2 H+, proton + L-Galactose in the chloroplast. beta-L-galactose-1-phosphate phosphohydrolase (EC 3.1.3.93), encoded by LOC110929164. Imported from aragem model, gpr from Uniprot

MetaCyc:L-glutamate degradation I
- H2O, water + NAD+ + Glutamate ⇌ NADH + Ammonia + alpha-Ketoglutarate, 2-Oxoglutarate + H+, proton in the chloroplast. L-glutamate:NAD+ oxidoreductase (deaminating) (EC 1.4.1.14, 1.4.1.2, 1.4.1.3), encoded by lcl_NC_035441.2_prot_XP_021982126.1_1935 or lcl_NC_035441.2_prot_XP_021982127.1_1937 or lcl_NC_035441.2_prot_XP_021982128.1_1938 or lcl_NC_035441.2_prot_XP_035833385.1_1936 or lcl_NC_035447.2_prot_XP_022013215.1_4648 or lcl_NC_035447.2_prot_XP_022013216.1_4649. Imported from aragem model, gpr from Uniprot

MetaCyc:vitamin E biosynthesis (tocotrienols)
- S-Adenosylmethionine + 6-Geranylgeranyl-2-methylbenzene-1,4-diol ⇌ Adenosylhomocysteine + H+, proton + 6-Geranylgeranyl-2,3-dimethylbenzene-1,4-diol in the chloroplast. S-adenosyl-L-methionine:6-geranylgeranyl-2-methylbenzene-1,4-diol C3-methyltransferase (EC 2.1.1.295), encoded by LOC110865372 or LOC110937001.

Diterpenoid biosynthesis
- 3 H+, proton + Geranylgeranyl_diphosphate → ent-Copalyl diphosphate in the chloroplast. ent-copalyl-diphosphate lyase (EC 5.5.1.13), encoded by LOC110884117 or LOC110922746 or LOC110928585. Imported from aragem model, gpr from Uniprot

MetaCyc:ent-kaurene biosynthesis I
- 3 H+, proton + Geranylgeranyl_diphosphate → ent-Copalyl diphosphate in the chloroplast. ent-copalyl-diphosphate lyase (EC 5.5.1.13), encoded by LOC110884117 or LOC110922746 or LOC110928585. Imported from aragem model, gpr from Uniprot

MetaCyc:putrescine biosynthesis I
- H2O, water + Agmatine → Urea + Putrescine in the chloroplast. agmatine amidinohydrolase (EC 3.5.3.11), encoded by lcl_NC_035448.2_prot_XP_022016080.1_3558. Imported from aragem model, gpr from Uniprot

alpha-Linolenic acid metabolism
- H2O, water + Phosphatidylcholine → (9Z,12Z,15Z)-Octadecatrienoic acid + 2-Acyl-sn-glycero-3-phosphocholine in the chloroplast. rxn07650 (EC 3.1.1.32), encoded by LOC110918816. Evidence and GPR from Uniprot or BRENDA

MetaCyc:phytosterol biosynthesis (plants)
- S-Adenosylmethionine + 24-Methylenelophenol → Adenosylhomocysteine + H+, proton + 24-Ethylidenelophenol in the chloroplast. S-adenosyl-L-methionine:24-methylenelophenol C-methyltransferase (EC 2.1.1.143), encoded by lcl_NC_035449.2_prot_XP_022022330.1_1435. Evidence and GPR from Uniprot or BRENDA

MetaCyc:UTP and CTP dephosphorylation I
- H2O, water + Cytidine 5-monophosphate → Orthophosphate + Cytidine in the chloroplast. cytidine-5'-monophosphate phosphohydrolase (EC 3.1.3.5, 3.1.3.91), encoded by lcl_NC_035437.2_prot_XP_022038543.1_2361 or lcl_NC_035437.2_prot_XP_022038544.1_2360 or lcl_NC_035437.2_prot_XP_022038545.1_2362. Evidence and GPR from Uniprot or BRENDA
- H2O, water + Uridine 5-phosphate → Orthophosphate + Uridine in the chloroplast. uridine 5'-monophosphate phosphohydrolase (EC 3.1.3.5), encoded by lcl_NC_035437.2_prot_XP_022038543.1_2361 or lcl_NC_035437.2_prot_XP_022038544.1_2360 or lcl_NC_035437.2_prot_XP_022038545.1_2362. Evidence and GPR from Uniprot or BRENDA

MetaCyc:L-ornithine biosynthesis II
- alpha-Ketoglutarate, 2-Oxoglutarate + L-Ornithine + H+, proton ⇌ Glutamate + L-glutamic in the chloroplast. L-ornithine:2-oxo-acid aminotransferase (EC 2.6.1.13), no gene assigned. Evidence and GPR from Uniprot or BRENDA

MetaCyc:guanosine nucleotides degradation I
- H2O, water + GMP → Orthophosphate + 2 H+, proton + Guanosine in the chloroplast. guanosine 5'-monophosphate phosphohydrolase (EC 3.1.3.5), encoded by lcl_NC_035437.2_prot_XP_022038543.1_2361 or lcl_NC_035437.2_prot_XP_022038544.1_2360 or lcl_NC_035437.2_prot_XP_022038545.1_2362. Evidence and GPR from Uniprot or BRENDA

MetaCyc:guanosine nucleotides degradation II
- H2O, water + GMP → Orthophosphate + 2 H+, proton + Guanosine in the chloroplast. guanosine 5'-monophosphate phosphohydrolase (EC 3.1.3.5), encoded by lcl_NC_035437.2_prot_XP_022038543.1_2361 or lcl_NC_035437.2_prot_XP_022038544.1_2360 or lcl_NC_035437.2_prot_XP_022038545.1_2362. Evidence and GPR from Uniprot or BRENDA

MetaCyc:phosphopantothenate biosynthesis I
- NADPH + H+, proton + 2-Dehydropantoate → NADP+ + (R)-Pantoate in the chloroplast. (R)-pantoate:NADP+ 2-oxidoreductase (EC 1.1.1.169), encoded by lcl_NC_035447.2_prot_XP_022013269.1_4669 or lcl_NC_035447.2_prot_XP_022013270.1_4670. Evidence and GPR from Uniprot or BRENDA
- Adenosine 5-triphosphate + beta-Alanine + (R)-Pantoate → Diphosphate, Pyrophosphate + Adenosine 5-monophosphate + H+, proton + Pantothenate in the chloroplast. (R)-pantoate:beta-alanine ligase (AMP-forming) (EC 6.3.2.1), encoded by Potri.002G240800. Evidence and GPR from Uniprot or BRENDA

MetaCyc:salidroside biosynthesis
- NADH + H+, proton + 4-Hydroxyphenylacetaldehyde → NAD+ + 4-Hydroxyphenylethanol in the chloroplast. 4-hydroxyphenylethanol:NAD+ oxidoreductase (EC 1.1.1.90), encoded by lcl_NC_035442.2_prot_XP_021990467.1_4166 or lcl_NC_035449.2_prot_XP_022025737.1_362. Evidence and GPR from Uniprot or BRENDA

Degradation of aromatic compounds
- NAD+ + 3,6-Dichloro-cis-1,2-dihydroxycyclohexa-3,5-diene → NADH + H+, proton + 3,6-Dichlorocatechol in the chloroplast. 3,6-dichloro-cis-1,2-dihydroxycyclohexa-3,5-diene:NAD+ oxidoreductase (EC 1.3.1.119), encoded by lcl_NC_035438.2_prot_XP_021970924.1_3623. Evidence and GPR from Uniprot or BRENDA
- NADPH + O2, oxygen + H+, proton + 2,4-Dichlorophenol → H2O, water + NADP+ + 3,5-Dichlorocatechol in the chloroplast. 2,4-dichlorophenol,NADPH:oxygen oxidoreductase(6-hydroxylating) (EC 1.14.13.20), encoded by Potri.008G178400. Evidence and GPR from Uniprot or BRENDA

MetaCyc:hexaprenyl diphosphate biosynthesis
- 3 H+, proton + 3 [PR0101] Isopentenyl_diphosphate + [PR010301] trans_trans-Farnesyl_diphosphate → 3 Diphosphate, Pyrophosphate + all-trans-Hexaprenyl diphosphate in the chloroplast. (2E,6E)-farnesyl-diphosphate:isopentenyl-diphosphate farnesyltranstransferase (adding 3 isopentenyl units) (EC 2.5.1.83), encoded by lcl_NC_035442.2_prot_XP_021989382.1_2908 or lcl_NC_035442.2_prot_XP_021989383.1_2909 or lcl_NC_035444.2_prot_XP_021998171.1_2312. Evidence and GPR from Uniprot or BRENDA

MetaCyc:homocysteine and cysteine interconversion
- Serine + Homocysteine ⇌ H2O, water + Cystathionine in the chloroplast. L-serine hydro-lyase (adding homocysteine; L-cystathionine-forming) (EC 4.2.1.22), encoded by lcl_NC_035434.2_prot_XP_022024367.1_2686 or lcl_NC_035434.2_prot_XP_022026690.1_3526 or lcl_NC_035445.2_prot_XP_022000813.1_1761. Evidence and GPR from Uniprot or BRENDA